One subsystem of Model Exported from COBRA Toolbox (hongzhonglu/yeast_GEM_multi_omics_analysis), a genome-scale metabolic model of Saccharomyces cerevisiae S288C: 34 reactions and 8 genes.

reaction | equation | compartment | EC | gene rule | PMID
peroxisomal acyl-CoA thioesterase | H2O + palmitoyl-CoA => CoA + H+ + palmitate | cytoplasm | - | TES1 | -
enoyl-ACP reductase (butanoyl-ACP) | H+ + NADPH + trans-but-2-enoyl-ACP => NADP(+) + butanoyl-ACP | cytoplasm | - | ETR1 | -
enoyl-ACP reductase (hexanoyl-ACP) | H+ + NADPH + trans-hex-2-enoyl-ACP => NADP(+) + hexanoyl-ACP | cytoplasm | - | ETR1 | -
enoyl-ACP reductase (octanoyl-ACP) | H+ + NADPH + trans-oct-2-enoyl-ACP => NADP(+) + octanoyl-ACP | cytoplasm | - | ETR1 | -
B-ketoacyl-CoA reductase ((S)-3-hydroxytetradecanoyl-CoA) | H+ + 3-oxotetradecanoyl-CoA + NADPH => NADP(+) + (S)-3-hydroxytetradecanoyl-CoA | cytoplasm | - | IFA38 | -
B-hydroxyacyl-CoA dehydratase (trans-tetradec-2-enoyl-CoA) | (S)-3-hydroxytetradecanoyl-CoA <=> H2O + trans-tetradec-2-enoyl-CoA | cytoplasm | - | PHS1 | -
trans-2-enoyl-CoA reductase (n-C14:0CoA) | H+ + NADPH + trans-tetradec-2-enoyl-CoA => myristoyl-CoA + NADP(+) | cytoplasm | - | TSC13 | -
B-ketoacyl-CoA reductase ((S)-3-hydroxypalmitoyl-CoA) | H+ + 3-oxopalmitoyl-CoA + NADPH => NADP(+) + (S)-3-hydroxypalmitoyl-CoA | cytoplasm | - | IFA38 | -
B-hydroxyacyl-CoA dehydratase (trans-hexadec-2-enoyl-CoA) | (S)-3-hydroxypalmitoyl-CoA <=> H2O + trans-hexadec-2-enoyl-CoA | cytoplasm | - | PHS1 | -
trans-2-enoyl-CoA reductase (n-C16:0CoA) | H+ + NADPH + trans-hexadec-2-enoyl-CoA => palmitoyl-CoA + NADP(+) | cytoplasm | - | TSC13 | -
elongase II (3-oxooctadecanoyl-CoA) | malonyl-CoA + H+ + palmitoyl-CoA => CO2 + CoA + 3-oxooctadecanoyl-CoA | cytoplasm | - | ELO2 | -
B-ketoacyl-CoA reductase (3-hydroxyoctadecanoyl-CoA) | H+ + 3-oxooctadecanoyl-CoA + NADPH => NADP(+) + 3-hydroxyoctadecanoyl-CoA | cytoplasm | - | IFA38 | -
B-hydroxyacyl-CoA dehydratase (trans-octadec-2-enoyl-CoA) | 3-hydroxyoctadecanoyl-CoA <=> H2O + trans-octadec-2-enoyl-CoA | cytoplasm | - | PHS1 | -
trans-2-enoyl-CoA reductase (n-C18:0CoA) | H+ + NADPH + trans-octadec-2-enoyl-CoA => stearoyl-CoA + NADP(+) | cytoplasm | - | TSC13 | -
elongase II or III (3-oxoicosanoyl-CoA) | malonyl-CoA + H+ + stearoyl-CoA => CO2 + CoA + 3-oxoicosanoyl-CoA | cytoplasm | - | ELO2 or ELO3 | -
B-ketoacyl-CoA reductase (3-hydroxyicosanoyl-CoA) | H+ + 3-oxoicosanoyl-CoA + NADPH => NADP(+) + 3-hydroxyicosanoyl-CoA | cytoplasm | - | IFA38 | -
B-hydroxyacyl-CoA dehydratase (trans-icos-2-enoyl-CoA) | 3-hydroxyicosanoyl-CoA <=> H2O + trans-icos-2-enoyl-CoA | cytoplasm | - | PHS1 | -
trans-2-enoyl-CoA reductase (n-C20:0CoA) | H+ + NADPH + trans-icos-2-enoyl-CoA => icosanoyl-CoA + NADP(+) | cytoplasm | - | TSC13 | -
elongase II or III (3-oxodocosanoyl-CoA) | malonyl-CoA + H+ + icosanoyl-CoA => CO2 + CoA + 3-oxodocosanoyl-CoA | cytoplasm | - | ELO2 or ELO3 | -
B-ketoacyl-CoA reductase (3-hydroxydocosanoyl-CoA) | H+ + 3-oxodocosanoyl-CoA + NADPH => NADP(+) + 3-hydroxydocosanoyl-CoA | cytoplasm | - | IFA38 | -
B-hydroxyacyl-CoA dehydratase (trans-docos-2-enoyl-CoA) | 3-hydroxydocosanoyl-CoA <=> H2O + trans-docos-2-enoyl-CoA | cytoplasm | - | PHS1 | -
trans-2-enoyl-CoA reductase (n-C22:0CoA) | H+ + NADPH + trans-docos-2-enoyl-CoA => docosanoyl-CoA + NADP(+) | cytoplasm | - | TSC13 | -
elongase II or III (3-oxotetracosanoyl-CoA) | malonyl-CoA + H+ + docosanoyl-CoA => CO2 + CoA + 3-oxotetracosanoyl-CoA | cytoplasm | - | ELO2 or ELO3 | -
B-ketoacyl-CoA reductase (3-hydroxytetracosanoyl-CoA) | H+ + 3-oxotetracosanoyl-CoA + NADPH => NADP(+) + 3-hydroxytetracosanoyl-CoA | cytoplasm | - | IFA38 | -
B-hydroxyacyl-CoA dehydratase (trans-tetracos-2-enoyl-CoA) | 3-hydroxytetracosanoyl-CoA => H2O + trans-tetracos-2-enoyl-CoA | cytoplasm | - | PHS1 | -
trans-2-enoyl-CoA reductase (n-C24:0CoA) | H+ + NADPH + trans-tetracos-2-enoyl-CoA => tetracosanoyl-CoA + NADP(+) | cytoplasm | - | TSC13 | -
elongase III (3-oxohexacosanoyl-CoA) | malonyl-CoA + H+ + tetracosanoyl-CoA => CO2 + CoA + 3-oxohexacosanoyl-CoA | cytoplasm | - | ELO3 | -
B-ketoacyl-CoA reductase ((S)-3-hydroxyhexacosanoyl-CoA) | H+ + 3-oxohexacosanoyl-CoA + NADPH => NADP(+) + (S)-3-hydroxyhexacosanoyl-CoA | cytoplasm | - | IFA38 | -
B-hydroxyacyl-CoA dehydratase (trans-hexacos-2-enoyl-CoA) | (S)-3-hydroxyhexacosanoyl-CoA <=> H2O + trans-hexacos-2-enoyl-CoA | cytoplasm | - | PHS1 | -
trans-2-enoyl-CoA reductase (n-C26:0CoA) | H+ + NADPH + trans-hexacos-2-enoyl-CoA => NADP(+) + hexacosanoyl-CoA | cytoplasm | - | TSC13 | -
stearoyl-CoA desaturase (n-C18:0CoA -> n-C18:1CoA), ER membrane | H+ + stearoyl-CoA + oxygen + NADH => 2 H2O + NAD + oleoyl-CoA | cytoplasm | - | OLE1 | -
palmitoyl-CoA desaturase (n-C16:0CoA -> n-C16:1CoA), ER membrane | H+ + palmitoyl-CoA + oxygen + NADH => 2 H2O + palmitoleoyl-CoA(4-) + NAD | cytoplasm | - | OLE1 | -
peroxisomal acyl-CoA thioesterase (16:1) | H2O + palmitoleoyl-CoA(4-) => CoA + H+ + palmitoleate | cytoplasm | - | TES1 | -
palmitoyl-CoA hydrolase | H2O + trans-2,cis-9-octadecadienoyl-CoA => CoA + H+ + (9Z,12Z)-octadecadienoate | cytoplasm | - | - | -

Genes: TES1, ETR1, ELO2, ELO3, IFA38, PHS1, TSC13, OLE1

Subsystem: Biosynthesis of unsaturated fatty acids